erythritol biosynthesis I in an organism or community that the file does not name
Subsystem of filtered-Reactions.tbl (DriesClose/Validation-PaRMMoSaHN), a genome-scale metabolic model of an organism or community that the file does not name. It holds 4 reactions and 3 genes.

1. Ethanol:NADP+ oxidoreductase, EC 1.1.1.2
   NADP + Ethanol <-> H+ + NADPH + Acetaldehyde  (cytosol)
   Genes: EGBHEG_00935 or EGBHEG_03285

2. Glycerol:NADP+ oxidoreductase, EC 1.1.1.2
   NADP + Glycerol <-> H+ + NADPH + D-Glyceraldehyde  (cytosol)
   Genes: EGBHEG_00935 or EGBHEG_03285 or EGBHEG_13255

3. indole-3-ethanol:NADP+ oxidoreductase, EC 1.1.1.2
   NADP + Tryptophol <-> H+ + NADPH + Indoleacetaldehyde  (cytosol)
   Genes: EGBHEG_00935 or EGBHEG_03285

4. 6-Hydroxyhexanoate:NADP+ oxidoreductase, EC 1.1.1.2
   NADP + 6-Hydroxyhexanoate <-> H+ + NADPH + 6-Oxohexanoate  (cytosol)
   Genes: EGBHEG_00935 or EGBHEG_03285